iMM904 (mtefagh/sparseQFCA.jl): Transport, extracellular (part 3 of 3)
Organism: Saccharomyces cerevisiae S288C
30 reactions and 38 genes.
The model file names no subsystems; reactions are grouped by the subsystem or pathway that their identifiers have in BiGG, VMH, KEGG or MetaCyc, so a group may be only a fragment of its pathway.

23. Acetate transporter (ACtr)
   9.10047e-17 1 2 Diacylglycerol yeast specific C3540H6644O500 [cytosol] + 4.26691 3-(4-Hydroxyphenyl)pyruvate [cytosol] + 2.05952e-15 3-Methyl-2-oxobutanoate [cytosol] + Acetate [extracellular space] + 138.165 2-Oxoglutarate [mitochondrion] + 49.3469 ATP C10H12N5O13P3 [cytosol] + 1.22391e-12 ATP C10H12N5O13P3 [nucleus] + 1.82009e-16 Decanoyl-CoA (n-C10:0CoA) [cytosol] + 5.46028e-16 Dodecanoyl-CoA (n-C12:0CoA) [cytosol] + 4.26691 L-Glutamate [cytosol] + 3.53112e-14 GTP C10H12N5O14P3 [cytosol] + 200.668 H2O [cytosol] + 14.0272 H2O [extracellular space] + 19.0416 H+ [mitochondrion] + 2.4869e-13 H+ [vacuole] + 6.80107 Hexadecenoyl-CoA (n-C16:1CoA) [cytosol] + 0.103833 Hexacosanoyl CoA n C260CoA C47H82N7O17P3S [cytosol] + 0.833527 NAD+ [cytosol] + 4.06184e-15 NADPH [cytosol] + 19.0416 NADPH [mitochondrion] + 8.19042e-16 Octadecynoyl CoA n C182CoA C39H62N7O17P3S [cytosol] + 2.80349 Octadecenoyl-CoA (n-C18:1CoA) [cytosol] + 0.207666 Palmitoyl-CoA (n-C16:0CoA) [cytosol] + 206.356 5-Phospho-alpha-D-ribose 1-diphosphate [cytosol] + 0.311499 Stearoyl-CoA (n-C18:0CoA) [cytosol] + 0.15575 Tetradecanoyl-CoA (n-C14:0CoA) [cytosol] + 7.16429e-16 L-Threonine [cytosol] + 19.0416 Oxidized thioredoxin [mitochondrion] + 18.6379 L-Tryptophan [cytosol] + 1.22391e-12 UMP C9H11N2O9P [nucleus] + 8.93387e-17 Uracil [cytosol] + 38.5674 Uridine [cytosol] + 1.9984e-14 Uridine [extracellular space] + 100.334 UTP C9H11N2O15P3 [cytosol] + 138.165 L-Valine [mitochondrion] + 210.105 Xanthine [cytosol] + 2.28548e-18 Xanthosine [extracellular space] + 2.69191e-14 D-Xylose [extracellular space] + 8.15257 Xylitol C5H12O5 [extracellular space] + 9.94593 D-Xylulose [cytosol] + 0.103833 Zymosterol C27H44O [cytosol] + 0.140272 Zymosterol ester yeast specific C1694H2993O101 [extracellular space] <=> 7.16429e-16 2-Oxobutanoate [cytosol] + 138.165 3-Methyl-2-oxobutanoate [mitochondrion] + Acetate [cytosol] + 49.3469 ADP C10H12N5O10P2 [cytosol] + 1.22391e-12 ADP C10H12N5O10P2 [nucleus] + 4.26691 2-Oxoglutarate [cytosol] + 10.3833 CoA [cytosol] + 3.53112e-14 GDP C10H12N5O11P2 [cytosol] + 138.165 L-Glutamate [mitochondrion] + 232.211 H+ [cytosol] + 32.6651 H+ [extracellular space] + 1.13687e-15 Hexadecanoate (n-C16:0) [cytosol] + 0.280545 Hexadecanoate (n-C16:0) [extracellular space] + 3.72324e-14 Hexadecenoate (n-C16:1) [cytosol] + 9.18784 Hexadecenoate (n-C16:1) [extracellular space] + 5.68434e-16 Hexacosanoate n C260 C26H51O2 [cytosol] + 0.140272 Hexacosanoate n C260 C26H51O2 [extracellular space] + 0.833527 NADH [cytosol] + 4.06184e-15 NADP+ [cytosol] + 19.0416 NADP+ [mitochondrion] + 7.16429e-16 Ammonium [cytosol] + 1.7053e-15 Octadecanoate (n-C18:0) [cytosol] + 0.420817 Octadecanoate (n-C18:0) [extracellular space] + 1.53477e-14 Octadecenoate (n-C18:1) [cytosol] + 3.78735 Octadecenoate (n-C18:1) [extracellular space] + 200.668 Phosphate [cytosol] + 206.356 Diphosphate [cytosol] + 19.0416 Reduced thioredoxin [mitochondrion] + 9.10047e-17 Triglyceride yeast specific C5160H9566O600 [cytosol] + 18.6379 L-Tryptophan [extracellular space] + 8.52651e-16 Tetradecanoate (n-C14:0) [cytosol] + 0.210408 Tetradecanoate (n-C14:0) [extracellular space] + 4.26691 L-Tyrosine [cytosol] + 2.4869e-13 L-Tyrosine [vacuole] + 1.22391e-12 UDP C9H11N2O12P2 [nucleus] + 138.902 UMP C9H11N2O9P [cytosol] + 2.05952e-15 L-Valine [cytosol] + 3.74921 Xanthine [extracellular space] + 206.356 Xanthosine 5'-phosphate [cytosol] + 2.28548e-18 Xanthosine [cytosol] + 10.7795 D-Xylulose 5-phosphate [cytosol] + 2.28573e-14 D-Xylose [cytosol] + 7.31904 Xylitol C5H12O5 [cytosol] + 0.140272 Zymosterol C27H44O [extracellular space] + 0.103833 Zymosterol ester yeast specific C1694H2993O101 [cytosol]
   Genes: ADY2 [YCR010C] and SRY1 [YKL218C] and TRX3 [YCR083W] and TRR2 [YHR106W] and DGA1 [YOR245C] and TAT2 [YOL020W] and AAT2 [YLR027C] and AVT1 [YJR001W] and URA6 [YKL024C] and FUR1 [YHR128W] and URK1 [YNR012W] and URK1 [YNR012W] and FUI1 [YBL042C] and YND1 [YER005W] and BAT2 [YJR148W] and BAT1 [YHR208W] and XPT1 [YJR133W] and XKS1 [YGR194C] and GRE3 [YHR104W] and XYL2 [YLR070C] and ARE1 [YCR048W] and YEH1 [YLL012W] and YEH2 [YLR020C] and AUS1 [YOR011W]

24. CO2 transporter via diffusion (CO2t)
   2.17702e-17 1 2 Diacylglycerol yeast specific C3540H6644O500 [cytosol] + 5.1549 3-(4-Hydroxyphenyl)pyruvate [cytosol] + 9.12383e-16 3-Methyl-2-oxobutanoate [cytosol] + 138.165 2-Oxoglutarate [mitochondrion] + 59.9155 ATP C10H12N5O13P3 [cytosol] + 1.40335 ATP C10H12N5O13P3 [nucleus] + CO2 [cytosol] + 4.35403e-17 Decanoyl-CoA (n-C10:0CoA) [cytosol] + 1.30621e-16 Dodecanoyl-CoA (n-C12:0CoA) [cytosol] + 5.1549 L-Glutamate [cytosol] + 1.32056e-14 GTP C10H12N5O14P3 [cytosol] + 142.119 H2O [cytosol] + 60.4376 H2O [extracellular space] + 72.5702 H+ [mitochondrion] + 32.0854 H+ [vacuole] + 4.09022 Hexadecenoyl-CoA (n-C16:1CoA) [cytosol] + 0.062446 Hexacosanoyl CoA n C260CoA C47H82N7O17P3S [cytosol] + 4.44089e-16 NAD+ [cytosol] + 5.09345e-17 NADPH [cytosol] + 72.5702 NADPH [mitochondrion] + 1.95932e-16 Octadecynoyl CoA n C182CoA C39H62N7O17P3S [cytosol] + 1.68604 Octadecenoyl-CoA (n-C18:1CoA) [cytosol] + 0.124892 Palmitoyl-CoA (n-C16:0CoA) [cytosol] + 1010.65 5-Phospho-alpha-D-ribose 1-diphosphate [cytosol] + 0.187338 Stearoyl-CoA (n-C18:0CoA) [cytosol] + 0.0936691 Tetradecanoyl-CoA (n-C14:0CoA) [cytosol] + 5.92119e-16 L-Threonine [cytosol] + 72.5702 Oxidized thioredoxin [mitochondrion] + 29.4767 L-Tryptophan [cytosol] + 26.9305 L-Tyrosine [cytosol] + 1.40335 UMP C9H11N2O9P [nucleus] + 7.7801e-18 Uracil [cytosol] + 35.2901 Uridine [extracellular space] + 55.245 UTP C9H11N2O15P3 [cytosol] + 138.165 L-Valine [mitochondrion] + 1019.78 Xanthine [cytosol] + 1.73816e-18 Xanthosine [extracellular space] + 1.77636e-15 D-Xylose [extracellular space] + 16.3952 Xylitol C5H12O5 [extracellular space] + 53.8889 D-Xylulose [cytosol] + 0.253839 Zymosterol ester yeast specific C1694H2993O101 [cytosol] + 0.604376 Zymosterol ester yeast specific C1694H2993O101 [extracellular space] <=> 5.92119e-16 2-Oxobutanoate [cytosol] + 138.165 3-Methyl-2-oxobutanoate [mitochondrion] + 59.9155 ADP C10H12N5O10P2 [cytosol] + 1.40335 ADP C10H12N5O10P2 [nucleus] + 5.1549 2-Oxoglutarate [cytosol] + 6.2446 CoA [cytosol] + 1.32056e-14 GDP C10H12N5O11P2 [cytosol] + 138.165 L-Glutamate [mitochondrion] + 239.933 H+ [cytosol] + 54.6242 H+ [extracellular space] + 0.63257 Hexadecanoate (n-C16:0) [cytosol] + 1.20875 Hexadecanoate (n-C16:0) [extracellular space] + 20.7167 Hexadecenoate (n-C16:1) [cytosol] + 39.5866 Hexadecenoate (n-C16:1) [extracellular space] + 0.316285 Hexacosanoate n C260 C26H51O2 [cytosol] + 0.604376 Hexacosanoate n C260 C26H51O2 [extracellular space] + 4.44089e-16 NADH [cytosol] + 5.09345e-17 NADP+ [cytosol] + 72.5702 NADP+ [mitochondrion] + 5.92119e-16 Ammonium [cytosol] + 0.948854 Octadecanoate (n-C18:0) [cytosol] + 1.81313 Octadecanoate (n-C18:0) [extracellular space] + 8.53969 Octadecenoate (n-C18:1) [cytosol] + 16.3181 Octadecenoate (n-C18:1) [extracellular space] + 110.49 Phosphate [cytosol] + 1010.65 Diphosphate [cytosol] + 72.5702 Reduced thioredoxin [mitochondrion] + 2.17702e-17 Triglyceride yeast specific C5160H9566O600 [cytosol] + 29.4767 L-Tryptophan [extracellular space] + 0.474427 Tetradecanoate (n-C14:0) [cytosol] + 0.906564 Tetradecanoate (n-C14:0) [extracellular space] + 32.0854 L-Tyrosine [vacuole] + 1.40335 UDP C9H11N2O12P2 [nucleus] + 61.2716 UMP C9H11N2O9P [cytosol] + 29.2635 Uridine [cytosol] + 9.12383e-16 L-Valine [cytosol] + 9.12689 Xanthine [extracellular space] + 1010.65 Xanthosine 5'-phosphate [cytosol] + 1.73816e-18 Xanthosine [cytosol] + 53.8889 D-Xylulose 5-phosphate [cytosol] + 1.72542e-15 D-Xylose [cytosol] + 16.3952 Xylitol C5H12O5 [cytosol] + 0.253839 Zymosterol C27H44O [cytosol] + 0.604376 Zymosterol C27H44O [extracellular space]
   Genes: SRY1 [YKL218C] and TRX3 [YCR083W] and TRR2 [YHR106W] and DGA1 [YOR245C] and TAT2 [YOL020W] and AAT2 [YLR027C] and AVT1 [YJR001W] and URA6 [YKL024C] and FUR1 [YHR128W] and URK1 [YNR012W] and URK1 [YNR012W] and FUI1 [YBL042C] and YND1 [YER005W] and BAT2 [YJR148W] and BAT1 [YHR208W] and XPT1 [YJR133W] and XKS1 [YGR194C] and GRE3 [YHR104W] and XYL2 [YLR070C] and ARE1 [YCR048W] and YEH1 [YLL012W] and YEH2 [YLR020C] and AUS1 [YOR011W]

25. Episterol reversible transport (EPISTt)
   1.77636e-15 3-(4-Hydroxyphenyl)pyruvate [cytosol] + 2233.86 2-Oxoglutarate [mitochondrion] + 10.5509 ATP C10H12N5O13P3 [cytosol] + 4.84198 ATP C10H12N5O13P3 [nucleus] + Episterol C28H46O [cytosol] + 1.77636e-15 L-Glutamate [cytosol] + 424.318 GTP C10H12N5O14P3 [cytosol] + 11.1667 H2O [cytosol] + 144.551 H2O [extracellular space] + 9.55266 H+ [mitochondrion] + 66.5054 Hexadecenoyl-CoA (n-C16:1CoA) [cytosol] + 1.01535 Hexacosanoyl CoA n C260CoA C47H82N7O17P3S [cytosol] + 3.00165 NAD+ [cytosol] + 9.55266 NADPH [mitochondrion] + 27.4144 Octadecenoyl-CoA (n-C18:1CoA) [cytosol] + 2.0307 Palmitoyl-CoA (n-C16:0CoA) [cytosol] + 0.128165 5-Phospho-alpha-D-ribose 1-diphosphate [cytosol] + 3.04605 Stearoyl-CoA (n-C18:0CoA) [cytosol] + 1.52302 Tetradecanoyl-CoA (n-C14:0CoA) [cytosol] + 9.55266 Oxidized thioredoxin [mitochondrion] + 17.1789 L-Tryptophan [cytosol] + 4.84198 UMP C9H11N2O9P [nucleus] + 0.128165 Uracil [cytosol] + 409.679 Uridine [cytosol] + 14.6388 Uridine [extracellular space] + 4.26326e-14 UTP C9H11N2O15P3 [cytosol] + 2233.86 L-Valine [mitochondrion] + 23.6951 Xanthine [cytosol] + 1.68782 Xanthosine [extracellular space] + 2.10192 D-Xylose [extracellular space] + 26.4944 Xylitol C5H12O5 [extracellular space] + 7.54925 D-Xylulose [cytosol] + 0.903682 Zymosterol C27H44O [cytosol] + 1.44551 Zymosterol ester yeast specific C1694H2993O101 [extracellular space] <=> 2233.86 3-Methyl-2-oxobutanoate [mitochondrion] + 10.5509 ADP C10H12N5O10P2 [cytosol] + 4.84198 ADP C10H12N5O10P2 [nucleus] + 1.77636e-15 2-Oxoglutarate [cytosol] + 101.535 CoA [cytosol] + 424.318 GDP C10H12N5O11P2 [cytosol] + 2233.86 L-Glutamate [mitochondrion] + 448.185 H+ [cytosol] + 145.404 H+ [extracellular space] + 0.223335 Hexadecanoate (n-C16:0) [cytosol] + 2.89103 Hexadecanoate (n-C16:0) [extracellular space] + 7.31421 Hexadecenoate (n-C16:1) [cytosol] + 94.6812 Hexadecenoate (n-C16:1) [extracellular space] + 0.111667 Hexacosanoate n C260 C26H51O2 [cytosol] + 1.44551 Hexacosanoate n C260 C26H51O2 [extracellular space] + 3.00165 NADH [cytosol] + 9.55266 NADP+ [mitochondrion] + 0.335002 Octadecanoate (n-C18:0) [cytosol] + 4.33654 Octadecanoate (n-C18:0) [extracellular space] + 3.01502 Octadecenoate (n-C18:1) [cytosol] + 39.0289 Octadecenoate (n-C18:1) [extracellular space] + 8.52651e-14 Phosphate [cytosol] + 0.128165 Diphosphate [cytosol] + 9.55266 Reduced thioredoxin [mitochondrion] + 17.1789 L-Tryptophan [extracellular space] + 0.167501 Tetradecanoate (n-C14:0) [cytosol] + 2.16827 Tetradecanoate (n-C14:0) [extracellular space] + 1.77636e-15 L-Tyrosine [cytosol] + 4.84198 UDP C9H11N2O12P2 [nucleus] + 424.446 UMP C9H11N2O9P [cytosol] + 23.6951 Xanthine [extracellular space] + 3.83693e-12 Xanthosine 5'-phosphate [cytosol] + 1.68782 Xanthosine [cytosol] + 10.5509 D-Xylulose 5-phosphate [cytosol] + 2.10192 D-Xylose [cytosol] + 23.4928 Xylitol C5H12O5 [cytosol] + 1.44551 Zymosterol C27H44O [extracellular space] + 0.903682 Zymosterol ester yeast specific C1694H2993O101 [cytosol]
   Genes: AUS1 [YOR011W] and TRX3 [YCR083W] and TRR2 [YHR106W] and TAT2 [YOL020W] and AAT2 [YLR027C] and URA6 [YKL024C] and FUR1 [YHR128W] and URK1 [YNR012W] and FUI1 [YBL042C] and YND1 [YER005W] and BAT1 [YHR208W] and XPT1 [YJR133W] and XKS1 [YGR194C] and XYL2 [YLR070C] and ARE1 [YCR048W] and YEH1 [YLL012W] and YEH2 [YLR020C] and AUS1 [YOR011W]

26. Ethanol reversible transport (ETOHt)
   8.60815 3-(4-Hydroxyphenyl)pyruvate [cytosol] + 6540.22 2-Oxoglutarate [mitochondrion] + 5.43745 ATP C10H12N5O13P3 [cytosol] + 9.69293 ATP C10H12N5O13P3 [nucleus] + Ethanol [cytosol] + 8.60815 L-Glutamate [cytosol] + 4.21362 GTP C10H12N5O14P3 [cytosol] + 15.8474 H2O [cytosol] + 21.0325 H2O [extracellular space] + 1.54267 H+ [cytosol] + 0.509406 H+ [mitochondrion] + 9.60425 Hexadecenoyl-CoA (n-C16:1CoA) [cytosol] + 0.14663 Hexacosanoyl CoA n C260CoA C47H82N7O17P3S [cytosol] + 6.27875 NAD+ [cytosol] + 0.509406 NADPH [mitochondrion] + 3.959 Octadecenoyl-CoA (n-C18:1CoA) [cytosol] + 0.293259 Palmitoyl-CoA (n-C16:0CoA) [cytosol] + 2589.75 5-Phospho-alpha-D-ribose 1-diphosphate [cytosol] + 0.439889 Stearoyl-CoA (n-C18:0CoA) [cytosol] + 0.219945 Tetradecanoyl-CoA (n-C14:0CoA) [cytosol] + 0.509406 Oxidized thioredoxin [mitochondrion] + 35.4996 L-Tryptophan [cytosol] + 9.69293 UMP C9H11N2O9P [nucleus] + 2589.75 Uracil [cytosol] + 3.72169 Uridine [cytosol] + 0.491935 Uridine [extracellular space] + 3.08554 UTP C9H11N2O15P3 [cytosol] + 6540.22 L-Valine [mitochondrion] + 1.14664e-11 Xanthine [cytosol] + 1.68782 Xanthosine [extracellular space] + 0.364859 D-Xylose [extracellular space] + 6.27875 Xylitol C5H12O5 [cytosol] + 5.68434e-14 Xylitol C5H12O5 [extracellular space] + 0.0498669 Zymosterol C27H44O [cytosol] + 0.210325 Zymosterol ester yeast specific C1694H2993O101 [extracellular space] <=> 6540.22 3-Methyl-2-oxobutanoate [mitochondrion] + 5.43745 ADP C10H12N5O10P2 [cytosol] + 9.69293 ADP C10H12N5O10P2 [nucleus] + 8.60815 2-Oxoglutarate [cytosol] + 14.663 CoA [cytosol] + 4.21362 GDP C10H12N5O11P2 [cytosol] + 6540.22 L-Glutamate [mitochondrion] + 54.3523 H+ [extracellular space] + 0.193526 Hexadecanoate (n-C16:0) [cytosol] + 0.420649 Hexadecanoate (n-C16:0) [extracellular space] + 6.33796 Hexadecenoate (n-C16:1) [cytosol] + 13.7763 Hexadecenoate (n-C16:1) [extracellular space] + 0.0967628 Hexacosanoate n C260 C26H51O2 [cytosol] + 0.210325 Hexacosanoate n C260 C26H51O2 [extracellular space] + 6.27875 NADH [cytosol] + 0.509406 NADP+ [mitochondrion] + 0.290288 Octadecanoate (n-C18:0) [cytosol] + 0.630974 Octadecanoate (n-C18:0) [extracellular space] + 2.6126 Octadecenoate (n-C18:1) [cytosol] + 5.67877 Octadecenoate (n-C18:1) [extracellular space] + 6.17108 Phosphate [cytosol] + 2589.75 Diphosphate [cytosol] + 0.509406 Reduced thioredoxin [mitochondrion] + 35.4996 L-Tryptophan [extracellular space] + 0.145144 Tetradecanoate (n-C14:0) [cytosol] + 0.315487 Tetradecanoate (n-C14:0) [extracellular space] + 8.60815 L-Tyrosine [cytosol] + 9.69293 UDP C9H11N2O12P2 [nucleus] + 2597.05 UMP C9H11N2O9P [cytosol] + 1.54543e-13 Xanthine [extracellular space] + 1.13118e-11 Xanthosine 5'-phosphate [cytosol] + 1.68782 Xanthosine [cytosol] + 5.43745 D-Xylulose 5-phosphate [cytosol] + 0.364859 D-Xylose [cytosol] + 0.841306 D-Xylulose [cytosol] + 0.210325 Zymosterol C27H44O [extracellular space] + 0.0498669 Zymosterol ester yeast specific C1694H2993O101 [cytosol]
   Genes: TRX3 [YCR083W] and TRR2 [YHR106W] and TAT2 [YOL020W] and AAT2 [YLR027C] and URA6 [YKL024C] and FUR1 [YHR128W] and URK1 [YNR012W] and FUI1 [YBL042C] and YND1 [YER005W] and BAT1 [YHR208W] and XPT1 [YJR133W] and XKS1 [YGR194C] and XYL2 [YLR070C] and ARE1 [YCR048W] and YEH1 [YLL012W] and YEH2 [YLR020C] and AUS1 [YOR011W]

27. Ergosterol reversible transport (ERGSTt)
   10.3285 3-(4-Hydroxyphenyl)pyruvate [cytosol] + 752.081 2-Oxoglutarate [mitochondrion] + 12.0611 ATP C10H12N5O13P3 [cytosol] + 17.1431 ATP C10H12N5O13P3 [nucleus] + Ergosterol C28H44O [cytosol] + 10.3285 L-Glutamate [cytosol] + 33.217 GTP C10H12N5O14P3 [cytosol] + 45.9931 H2O [cytosol] + 40.025 H2O [extracellular space] + 9.55266 H+ [mitochondrion] + 20.6315 Hexadecenoyl-CoA (n-C16:1CoA) [cytosol] + 0.314984 Hexacosanoyl CoA n C260CoA C47H82N7O17P3S [cytosol] + 6.27875 NAD+ [cytosol] + 9.55266 NADPH [mitochondrion] + 8.50457 Octadecenoyl-CoA (n-C18:1CoA) [cytosol] + 0.629968 Palmitoyl-CoA (n-C16:0CoA) [cytosol] + 144.106 5-Phospho-alpha-D-ribose 1-diphosphate [cytosol] + 0.944952 Stearoyl-CoA (n-C18:0CoA) [cytosol] + 0.472476 Tetradecanoyl-CoA (n-C14:0CoA) [cytosol] + 9.55266 Oxidized thioredoxin [mitochondrion] + 35.8006 L-Tryptophan [cytosol] + 17.1431 UMP C9H11N2O9P [nucleus] + 0.000203912 Uracil [cytosol] + 37.7883 Uridine [extracellular space] + 22.9965 UTP C9H11N2O15P3 [cytosol] + 752.081 L-Valine [mitochondrion] + 152.99 Xanthine [cytosol] + 1.68782 Xanthosine [extracellular space] + 2.48888 D-Xylose [extracellular space] + 6.27875 Xylitol C5H12O5 [cytosol] + 3.55271e-15 Xylitol C5H12O5 [extracellular space] + 5.7824 D-Xylulose [cytosol] + 0.314984 Zymosterol C27H44O [cytosol] + 0.40025 Zymosterol ester yeast specific C1694H2993O101 [extracellular space] <=> 752.081 3-Methyl-2-oxobutanoate [mitochondrion] + 12.0611 ADP C10H12N5O10P2 [cytosol] + 17.1431 ADP C10H12N5O10P2 [nucleus] + 10.3285 2-Oxoglutarate [cytosol] + 31.4984 CoA [cytosol] + 33.217 GDP C10H12N5O11P2 [cytosol] + 752.081 L-Glutamate [mitochondrion] + 101.226 H+ [cytosol] + 36.3495 H+ [extracellular space] + 1.42109e-16 Hexadecanoate (n-C16:0) [cytosol] + 0.800501 Hexadecanoate (n-C16:0) [extracellular space] + 4.65405e-15 Hexadecenoate (n-C16:1) [cytosol] + 26.2164 Hexadecenoate (n-C16:1) [extracellular space] + 7.10543e-17 Hexacosanoate n C260 C26H51O2 [cytosol] + 0.40025 Hexacosanoate n C260 C26H51O2 [extracellular space] + 6.27875 NADH [cytosol] + 9.55266 NADP+ [mitochondrion] + 2.13163e-16 Octadecanoate (n-C18:0) [cytosol] + 1.20075 Octadecanoate (n-C18:0) [extracellular space] + 1.91847e-15 Octadecenoate (n-C18:1) [cytosol] + 10.8068 Octadecenoate (n-C18:1) [extracellular space] + 45.9931 Phosphate [cytosol] + 144.106 Diphosphate [cytosol] + 9.55266 Reduced thioredoxin [mitochondrion] + 35.8006 L-Tryptophan [extracellular space] + 1.06581e-16 Tetradecanoate (n-C14:0) [cytosol] + 0.600376 Tetradecanoate (n-C14:0) [extracellular space] + 10.3285 L-Tyrosine [cytosol] + 17.1431 UDP C9H11N2O12P2 [nucleus] + 56.2138 UMP C9H11N2O9P [cytosol] + 4.57129 Uridine [cytosol] + 8.88424 Xanthine [extracellular space] + 144.106 Xanthosine 5'-phosphate [cytosol] + 1.68782 Xanthosine [cytosol] + 12.0611 D-Xylulose 5-phosphate [cytosol] + 2.48888 D-Xylose [cytosol] + 0.40025 Zymosterol C27H44O [extracellular space] + 0.314984 Zymosterol ester yeast specific C1694H2993O101 [cytosol]
   Genes: AUS1 [YOR011W] and TRX3 [YCR083W] and TRR2 [YHR106W] and TAT2 [YOL020W] and AAT2 [YLR027C] and URA6 [YKL024C] and FUR1 [YHR128W] and URK1 [YNR012W] and FUI1 [YBL042C] and YND1 [YER005W] and BAT1 [YHR208W] and XPT1 [YJR133W] and XKS1 [YGR194C] and XYL2 [YLR070C] and ARE1 [YCR048W] and YEH1 [YLL012W] and YEH2 [YLR020C] and AUS1 [YOR011W]

28. D lactate transport via proton symport (D_LACt2)
   13.7653 3-(4-Hydroxyphenyl)pyruvate [cytosol] + 2.14595e-12 2-Oxoglutarate [mitochondrion] + 9.09495e-13 ATP C10H12N5O13P3 [cytosol] + 2.09557 ATP C10H12N5O13P3 [nucleus] + 13.7653 L-Glutamate [cytosol] + 1.46088e-11 GTP C10H12N5O14P3 [cytosol] + 150.841 H2O [cytosol] + 63.7266 H2O [extracellular space] + 165523 H+ [extracellular space] + 16.6148 H+ [mitochondrion] + 25.5694 H+ [vacuole] + 4.05536 Hexadecenoyl-CoA (n-C16:1CoA) [cytosol] + 0.0619139 Hexacosanoyl CoA n C260CoA C47H82N7O17P3S [cytosol] + D-Lactate [cytosol] + 2.31017 NAD+ [cytosol] + 16.6148 NADPH [mitochondrion] + 1.67168 Octadecenoyl-CoA (n-C18:1CoA) [cytosol] + 0.123828 Palmitoyl-CoA (n-C16:0CoA) [cytosol] + 204.288 5-Phospho-alpha-D-ribose 1-diphosphate [cytosol] + 0.185742 Stearoyl-CoA (n-C18:0CoA) [cytosol] + 0.0928709 Tetradecanoyl-CoA (n-C14:0CoA) [cytosol] + 16.6148 Oxidized thioredoxin [mitochondrion] + 35.4996 L-Tryptophan [cytosol] + 11.804 L-Tyrosine [cytosol] + 2.09557 UMP C9H11N2O9P [nucleus] + 0.440166 Uracil [cytosol] + 165624 Uridine [extracellular space] + 69.3961 UTP C9H11N2O15P3 [cytosol] + 2.14595e-12 L-Valine [mitochondrion] + 217.852 Xanthine [cytosol] + 1.77636e-15 Xanthosine [extracellular space] + 2.10192 D-Xylose [extracellular space] + 1.83428 Xylitol C5H12O5 [cytosol] + 0.475893 Xylitol C5H12O5 [extracellular space] + 0.0585781 Zymosterol ester yeast specific C1694H2993O101 [cytosol] + 0.637266 Zymosterol ester yeast specific C1694H2993O101 [extracellular space] <=> 2.14595e-12 3-Methyl-2-oxobutanoate [mitochondrion] + 9.09495e-13 ADP C10H12N5O10P2 [cytosol] + 2.09557 ADP C10H12N5O10P2 [nucleus] + 13.7653 2-Oxoglutarate [cytosol] + 6.19139 CoA [cytosol] + 1.46088e-11 GDP C10H12N5O11P2 [cytosol] + 2.14595e-12 L-Glutamate [mitochondrion] + 165766 H+ [cytosol] + 0.240984 Hexadecanoate (n-C16:0) [cytosol] + 1.27453 Hexadecanoate (n-C16:0) [extracellular space] + 7.89223 Hexadecenoate (n-C16:1) [cytosol] + 41.7409 Hexadecenoate (n-C16:1) [extracellular space] + 0.120492 Hexacosanoate n C260 C26H51O2 [cytosol] + 0.637266 Hexacosanoate n C260 C26H51O2 [extracellular space] + 2.31017 NADH [cytosol] + 16.6148 NADP+ [mitochondrion] + 0.361476 Octadecanoate (n-C18:0) [cytosol] + 1.9118 Octadecanoate (n-C18:0) [extracellular space] + 3.25328 Octadecenoate (n-C18:1) [cytosol] + 17.2062 Octadecenoate (n-C18:1) [extracellular space] + 138.792 Phosphate [cytosol] + 204.288 Diphosphate [cytosol] + 16.6148 Reduced thioredoxin [mitochondrion] + 35.4996 L-Tryptophan [extracellular space] + 0.180738 Tetradecanoate (n-C14:0) [cytosol] + 0.955899 Tetradecanoate (n-C14:0) [extracellular space] + 25.5694 L-Tyrosine [vacuole] + 2.09557 UDP C9H11N2O12P2 [nucleus] + 69.8363 UMP C9H11N2O9P [cytosol] + 165624 Uridine [cytosol] + 14.0039 Xanthine [extracellular space] + 203.848 Xanthosine 5'-phosphate [cytosol] + 1.77636e-15 Xanthosine [cytosol] + 9.09495e-13 D-Xylulose 5-phosphate [cytosol] + 2.10192 D-Xylose [cytosol] + 2.31017 D-Xylulose [cytosol] + 0.0585781 Zymosterol C27H44O [cytosol] + 0.637266 Zymosterol C27H44O [extracellular space]
   Genes: JEN1 [YKL217W] and TRX3 [YCR083W] and TRR2 [YHR106W] and TAT2 [YOL020W] and AAT2 [YLR027C] and AVT1 [YJR001W] and URA6 [YKL024C] and FUR1 [YHR128W] and URK1 [YNR012W] and FUI1 [YBL042C] and YND1 [YER005W] and BAT1 [YHR208W] and XPT1 [YJR133W] and XKS1 [YGR194C] and XYL2 [YLR070C] and ARE1 [YCR048W] and YEH1 [YLL012W] and YEH2 [YLR020C] and AUS1 [YOR011W]

29. Acetic ester transport  extracellular (ACESt)
   4.90454e-17 1 2 Diacylglycerol yeast specific C3540H6644O500 [cytosol] + 15.5837 3-(4-Hydroxyphenyl)pyruvate [cytosol] + 9.86076e-32 3-Methyl-2-oxobutanoate [cytosol] + Acetic ester C4H8O2 [cytosol] + 5526 2-Oxoglutarate [mitochondrion] + 1.51025 ATP C10H12N5O13P3 [cytosol] + 4.84198 ATP C10H12N5O13P3 [nucleus] + 9.80907e-17 Decanoyl-CoA (n-C10:0CoA) [cytosol] + 2.94272e-16 Dodecanoyl-CoA (n-C12:0CoA) [cytosol] + 15.5837 L-Glutamate [cytosol] + 3.22155e-16 GTP C10H12N5O14P3 [cytosol] + 407.827 H2O [cytosol] + 15.0443 H2O [extracellular space] + 0.509406 H+ [mitochondrion] + 5.22892 H+ [vacuole] + 5.48783e-15 Hexadecenoyl-CoA (n-C16:1CoA) [cytosol] + 7.10543e-17 Hexacosanoyl CoA n C260CoA C47H82N7O17P3S [cytosol] + 0.394987 NAD+ [cytosol] + 9.46633e-30 NADPH [cytosol] + 0.509406 NADPH [mitochondrion] + 4.41408e-16 Octadecynoyl CoA n C182CoA C39H62N7O17P3S [cytosol] + 3.09555e-15 Octadecenoyl-CoA (n-C18:1CoA) [cytosol] + 1.46633e-15 Palmitoyl-CoA (n-C16:0CoA) [cytosol] + 491.292 5-Phospho-alpha-D-ribose 1-diphosphate [cytosol] + 4.5839e-16 Stearoyl-CoA (n-C18:0CoA) [cytosol] + 5.97035e-16 Tetradecanoyl-CoA (n-C14:0CoA) [cytosol] + 7.35237e-16 L-Threonine [cytosol] + 0.509406 Oxidized thioredoxin [mitochondrion] + 1.66515 L-Tryptophan [cytosol] + 4.84198 UMP C9H11N2O9P [nucleus] + 4.62542e-17 Uracil [cytosol] + 10.8978 Uridine [extracellular space] + 99.6827 UTP C9H11N2O15P3 [cytosol] + 5526 L-Valine [mitochondrion] + 491.292 Xanthine [cytosol] + 7.78613e-19 Xanthosine [extracellular space] + 6.31089e-30 D-Xylose [cytosol] + 3.15544e-30 D-Xylose [extracellular space] + 33.628 Xylitol C5H12O5 [extracellular space] + 1.11526 D-Xylulose [cytosol] + 2.08461 Zymosterol ester yeast specific C1694H2993O101 [cytosol] + 0.150443 Zymosterol ester yeast specific C1694H2993O101 [extracellular space] => 7.35237e-16 2-Oxobutanoate [cytosol] + 5526 3-Methyl-2-oxobutanoate [mitochondrion] + 1.51025 ADP C10H12N5O10P2 [cytosol] + 4.84198 ADP C10H12N5O10P2 [nucleus] + 15.5837 2-Oxoglutarate [cytosol] + 1.201e-14 CoA [cytosol] + 3.22155e-16 GDP C10H12N5O11P2 [cytosol] + 5526 L-Glutamate [mitochondrion] + 424.194 H+ [cytosol] + 5.81166 H+ [extracellular space] + 4.16923 Hexadecanoate (n-C16:0) [cytosol] + 0.300887 Hexadecanoate (n-C16:0) [extracellular space] + 136.542 Hexadecenoate (n-C16:1) [cytosol] + 9.85404 Hexadecenoate (n-C16:1) [extracellular space] + 2.08461 Hexacosanoate n C260 C26H51O2 [cytosol] + 0.150443 Hexacosanoate n C260 C26H51O2 [extracellular space] + 0.394987 NADH [cytosol] + 9.46633e-30 NADP+ [cytosol] + 0.509406 NADP+ [mitochondrion] + 7.35237e-16 Ammonium [cytosol] + 6.25384 Octadecanoate (n-C18:0) [cytosol] + 0.45133 Octadecanoate (n-C18:0) [extracellular space] + 56.2846 Octadecenoate (n-C18:1) [cytosol] + 4.06197 Octadecenoate (n-C18:1) [extracellular space] + 199.365 Phosphate [cytosol] + 491.292 Diphosphate [cytosol] + 0.509406 Reduced thioredoxin [mitochondrion] + 4.90454e-17 Triglyceride yeast specific C5160H9566O600 [cytosol] + 1.66515 L-Tryptophan [extracellular space] + 3.12692 Tetradecanoate (n-C14:0) [cytosol] + 0.225665 Tetradecanoate (n-C14:0) [extracellular space] + 10.3548 L-Tyrosine [cytosol] + 5.22892 L-Tyrosine [vacuole] + 4.84198 UDP C9H11N2O12P2 [nucleus] + 99.6827 UMP C9H11N2O9P [cytosol] + 10.8978 Uridine [cytosol] + 9.86076e-32 L-Valine [cytosol] + 1.91847e-13 Xanthine [extracellular space] + 491.292 Xanthosine 5'-phosphate [cytosol] + 7.78613e-19 Xanthosine [cytosol] + 1.51025 D-Xylulose 5-phosphate [cytosol] + 33.233 Xylitol C5H12O5 [cytosol] + 2.08461 Zymosterol C27H44O [cytosol] + 0.150443 Zymosterol C27H44O [extracellular space]
   Genes: SRY1 [YKL218C] and TRX3 [YCR083W] and TRR2 [YHR106W] and DGA1 [YOR245C] and TAT2 [YOL020W] and AAT2 [YLR027C] and AVT1 [YJR001W] and URA6 [YKL024C] and FUR1 [YHR128W] and URK1 [YNR012W] and URK1 [YNR012W] and FUI1 [YBL042C] and YND1 [YER005W] and BAT2 [YJR148W] and BAT1 [YHR208W] and XPT1 [YJR133W] and XKS1 [YGR194C] and GRE3 [YHR104W] and XYL2 [YLR070C] and ARE1 [YCR048W] and YEH1 [YLL012W] and YEH2 [YLR020C] and AUS1 [YOR011W]

30. ATPase  cytosolic (ATPS), EC 3.6.1.15, 3.6.1.3, 3.6.1.5
   2.12949e-17 1 2 Diacylglycerol yeast specific C3540H6644O500 [cytosol] + 3.81896 3-(4-Hydroxyphenyl)pyruvate [cytosol] + 2.02135 3-Methyl-2-oxobutanoate [cytosol] + 138.165 2-Oxoglutarate [mitochondrion] + 12.3853 ATP C10H12N5O13P3 [cytosol] + 2.10917 ATP C10H12N5O13P3 [nucleus] + 4.25898e-17 Decanoyl-CoA (n-C10:0CoA) [cytosol] + 1.2777e-16 Dodecanoyl-CoA (n-C12:0CoA) [cytosol] + 5.84031 L-Glutamate [cytosol] + 6.29346e-14 GTP C10H12N5O14P3 [cytosol] + 2133.77 H2O [cytosol] + 15.0443 H2O [extracellular space] + 6.61817 H+ [mitochondrion] + 13.8538 H+ [vacuole] + 2.04511 Hexadecenoyl-CoA (n-C16:1CoA) [cytosol] + 0.031223 Hexacosanoyl CoA n C260CoA C47H82N7O17P3S [cytosol] + 6.17794 NAD+ [cytosol] + 1.13333e-17 NADPH [cytosol] + 6.61817 NADPH [mitochondrion] + 1.91654e-16 Octadecynoyl CoA n C182CoA C39H62N7O17P3S [cytosol] + 0.843022 Octadecenoyl-CoA (n-C18:1CoA) [cytosol] + 0.062446 Palmitoyl-CoA (n-C16:0CoA) [cytosol] + 267.894 5-Phospho-alpha-D-ribose 1-diphosphate [cytosol] + 0.0936691 Stearoyl-CoA (n-C18:0CoA) [cytosol] + 0.0468345 Tetradecanoyl-CoA (n-C14:0CoA) [cytosol] + 3.31112e-15 L-Threonine [cytosol] + 6.61817 Oxidized thioredoxin [mitochondrion] + 30.2475 L-Tryptophan [cytosol] + 10.0348 L-Tyrosine [cytosol] + 2.10917 UMP C9H11N2O9P [nucleus] + 1.2326e-32 Uracil [cytosol] + 10.8978 Uridine [extracellular space] + 83.1204 UTP C9H11N2O15P3 [cytosol] + 138.165 L-Valine [mitochondrion] + 295.626 Xanthine [cytosol] + 1.93472e-18 Xanthosine [extracellular space] + 1.04791e-15 D-Xylose [extracellular space] + 37.6362 Xylitol C5H12O5 [extracellular space] + 19.6341 Zymosterol ester yeast specific C1694H2993O101 [cytosol] + 0.150443 Zymosterol ester yeast specific C1694H2993O101 [extracellular space] => 3.31112e-15 2-Oxobutanoate [cytosol] + 138.165 3-Methyl-2-oxobutanoate [mitochondrion] + 12.3853 ADP C10H12N5O10P2 [cytosol] + 2.10917 ADP C10H12N5O10P2 [nucleus] + 5.84031 2-Oxoglutarate [cytosol] + 3.1223 CoA [cytosol] + 6.29346e-14 GDP C10H12N5O11P2 [cytosol] + 138.165 L-Glutamate [mitochondrion] + 2144.84 H+ [cytosol] + 35.394 H+ [extracellular space] + 39.3306 Hexadecanoate (n-C16:0) [cytosol] + 0.300887 Hexadecanoate (n-C16:0) [extracellular space] + 1288.08 Hexadecenoate (n-C16:1) [cytosol] + 9.85404 Hexadecenoate (n-C16:1) [extracellular space] + 19.6653 Hexacosanoate n C260 C26H51O2 [cytosol] + 0.150443 Hexacosanoate n C260 C26H51O2 [extracellular space] + 6.17794 NADH [cytosol] + 1.13333e-17 NADP+ [cytosol] + 6.61817 NADP+ [mitochondrion] + 3.31112e-15 Ammonium [cytosol] + 58.9958 Octadecanoate (n-C18:0) [cytosol] + 0.45133 Octadecanoate (n-C18:0) [extracellular space] + 530.963 Octadecenoate (n-C18:1) [cytosol] + 4.06197 Octadecenoate (n-C18:1) [extracellular space] + 167.241 Phosphate [cytosol] + 267.894 Diphosphate [cytosol] + 6.61817 Reduced thioredoxin [mitochondrion] + 2.12949e-17 Triglyceride yeast specific C5160H9566O600 [cytosol] + 30.2475 L-Tryptophan [extracellular space] + 29.4979 Tetradecanoate (n-C14:0) [cytosol] + 0.225665 Tetradecanoate (n-C14:0) [extracellular space] + 13.8538 L-Tyrosine [vacuole] + 2.10917 UDP C9H11N2O12P2 [nucleus] + 93.9792 UMP C9H11N2O9P [cytosol] + 0.0390258 Uridine [cytosol] + 2.02135 L-Valine [cytosol] + 27.7316 Xanthine [extracellular space] + 267.894 Xanthosine 5'-phosphate [cytosol] + 1.93472e-18 Xanthosine [cytosol] + 0.526463 D-Xylulose 5-phosphate [cytosol] + 1.03657e-15 D-Xylose [cytosol] + 31.4582 Xylitol C5H12O5 [cytosol] + 5.65148 D-Xylulose [cytosol] + 19.6341 Zymosterol C27H44O [cytosol] + 0.150443 Zymosterol C27H44O [extracellular space]
   Genes: PMP1 [YCR024C_A] and PMP2 [YEL017C_A] and PMA2 [YPL036W] and SRY1 [YKL218C] and TRX3 [YCR083W] and TRR2 [YHR106W] and DGA1 [YOR245C] and TAT2 [YOL020W] and AAT2 [YLR027C] and AVT1 [YJR001W] and URA6 [YKL024C] and FUR1 [YHR128W] and URK1 [YNR012W] and URK1 [YNR012W] and FUI1 [YBL042C] and YND1 [YER005W] and BAT2 [YJR148W] and BAT1 [YHR208W] and XPT1 [YJR133W] and XKS1 [YGR194C] and GRE3 [YHR104W] and XYL2 [YLR070C] and ARE1 [YCR048W] and YEH1 [YLL012W] and YEH2 [YLR020C] and AUS1 [YOR011W]